Toluene degradation in Segatella oris
Subsystem of 28135.5 (emmamglass/ProbioticsAndWomensHealth), a genome-scale metabolic model of Segatella oris. It holds 4 reactions and 3 genes.
The model file names no subsystems; reactions are grouped by the subsystem or pathway that their identifiers have in BiGG, VMH, KEGG or MetaCyc, so a group may be only a fragment of its pathway.
Gene identifiers with a prefix, such as psyg:AK825_07395, appear to be sequence matches in KEGG and can belong to other species.

reaction | equation | compartment | EC | gene rule | PMID
Toluene,NADPH:oxogen oxidoreductase (2-hydroxylating) | Toluol + NADPH + O2 + H+ → o-Cresol + H2O + NADP | cytosol | 1.14.13.7 | psyg:AK825_07395 | -
o-Cresol,NADPH:oxogen oxidoreductase (2-hydroxylating) | NADPH + O2 + H+ + o-Cresol → 3-Methylcatechol + H2O + NADP | cytosol | 1.14.13.7 | psyg:AK825_07395 | -
Dienelactone Hydrolase | 2-Chloro-5-methyl-cis-dienelactone + H2O ⇌ 2-Chloro-5-methylmaleylacetate + H+ | cytosol | 3.1.1.45 | bra:BRADO0895 or thc:TCCBUS3UF1_17280 | -
Dienelactone Hydrolase | 3-Chloro-2-methylmaleylacetate + H+ → 3-Chloro-2-methyldienelactone + H2O | cytosol | 3.1.1.45 | bra:BRADO0895 or thc:TCCBUS3UF1_17280 | -

Genes: psyg:AK825_07395, bra:BRADO0895, thc:TCCBUS3UF1_17280